One subsystem of filtered-Reactions.tbl (DriesClose/Validation-PaRMMoSaHN), a genome-scale metabolic model of an organism or community that the file does not name: 4 reactions and 1 gene.

reaction | equation | compartment | EC | gene rule | PMID
rxn03391 | S-Adenosyl-L-methionine + 2-Hexaprenyl-6-methoxy-1,4-benzoquinone → H+ + S-Adenosyl-homocysteine + 2-Hexaprenyl-3-methyl-6-methoxy-1,4-benzoquinone | cytosol | 2.1.1.201 | EABAIN_09005 | -
rxn03397_c0 | S-Adenosyl-L-methionine + 2-Octaprenyl-6-methoxy-1,4-benzoquinone → H+ + S-Adenosyl-homocysteine + 2-Octaprenyl-3-methyl-6-methoxy-1,4-benzoquinone | cytosol | 2.1.1.201 | EABAIN_09005 | -
2-Octaprenyl-6-methoxy-benzoquinol methylase | S-Adenosyl-L-methionine + 2-Octaprenyl-6-methoxy-1,4-benzoquinol → H+ + S-Adenosyl-homocysteine + 2-Octaprenyl3-methyl-6-methoxy- 1,4-benzoquinol | cytosol | 2.1.1.201 | EABAIN_09005 | -
R08774 | S-Adenosyl-L-methionine + 2-Polyprenyl-6-methoxy-1,4-benzoquinone → H+ + S-Adenosyl-homocysteine + 2-Polyprenyl-3-methyl-6-methoxy-1,4-benzoquinone | cytosol | 2.1.1.201 | EABAIN_09005 | -

Subsystem: ubiquinol-9 biosynthesis (eukaryotic)